m9-EX_glc__D_e10.0-deletion_crpContext_Model (extrevaro/e-merlin): Nitrogen metabolism
Organism: Escherichia coli str. K-12 substr. MG1655
9 reactions and 13 genes.
The model file names no subsystems; reactions are grouped by the subsystem or pathway that their identifiers have in BiGG, VMH, KEGG or MetaCyc, so a group may be only a fragment of its pathway.

- Dopamine + H2O + O2 → 3,4-Dihydroxyphenylacetaldehyde + Hydrogen peroxide + Ammonium in the periplasm. 4-(2-Aminoethyl)-1,2-benzenediol:oxygen oxidoreductase(deaminating)(flavin-containing) (EC 1.4.3.21, 1.4.3.4, 1.4.9.2), encoded by tynA.
- Allantoin + H2O → Allantoate + H+ in the cytosol. Allantoinase (EC 3.5.2.5), encoded by allB.
- ATP C10H12N5O13P3 + CO2 + Ammonium ⇌ ADP C10H12N5O10P2 + Carbamoyl phosphate + 2 H+ in the cytosol. Carbamate kinase (EC 2.7.2.2), encoded by yahI or ybcF or yqeA.
- Cyanate + 3 H+ + Bicarbonate → 2 CO2 + Ammonium in the cytosol. Cyanate aminohydrolase (EC 4.2.1.104), encoded by cynS.
- H+ + Nicotinamide adenine dinucleotide - reduced + 2 Nitric oxide → H2O + Nitrous oxide + Nicotinamide adenine dinucleotide in the cytosol. NADH:flavorubredoxin oxidoreductase (EC 1.7.1.14), encoded by norV and norW.
- Nitrate [periplasm] + Ubiquinol-8 [cytosol] → H2O [periplasm] + Nitrite [periplasm] + Ubiquinone-8 [cytosol]. Nitrate reductase (Ubiquinol-8), encoded by napC and napB and napH and napG and napA.
- Menaquinol 8 [cytosol] + Nitrate [periplasm] → H2O [periplasm] + Menaquinone 8 [cytosol] + Nitrite [periplasm]. Nitrate reductase (Menaquinol-8) (periplasm) (EC 1.7.99.4), encoded by napC and napB and napA.
- H2O + O2 + Phenethylamine → Hydrogen peroxide + Ammonium + Phenylacetaldehyde in the periplasm. Phenethylamine oxidase (EC 1.4.3.21, 1.4.3.22, 1.4.3.4), encoded by tynA.
- H2O + O2 + Tyramine → 4-Hydroxyphenylacetaldehyde + Hydrogen peroxide + Ammonium in the periplasm. Tyramine:oxygen oxidoreductase(deaminating)(flavin-containing) (periplasm) (EC 1.4.3.21, 1.4.3.22, 1.4.3.4), encoded by tynA.